A KEGG organism pathway
Organism: Anaerococcus sp. AH8042_DFU013_CI05 (Prokaryotes > Bacteria > other Bacillota > Anaerococcus)
Projected from a reference pathway through KEGG orthologs, so not all of it need apply to this organism.
Only part of this genome's gene assignments is listed here. (part 2 of 2)

Further reactions:
Pyruvate <=> (S)-Lactate. (S)-Lactate + NAD+ <=> Pyruvate + NADH + H+ (R00703, EC 1.1.1.27). Catalysed by L-lactate dehydrogenase: ACKRLN_02200, ACKRLN_07285.
Phosphoenolpyruvate <=> Pyruvate. Nucleoside triphosphate + Pyruvate <=> NDP + Phosphoenolpyruvate (R02320, EC 2.7.1.40). Catalysed by pyruvate kinase: pyk.
D-Glutamate <=> D-Glutamine. D-Glutamine + H2O <=> D-Glutamate + Ammonia (R01579, EC 3.5.1.2). Catalysed by glutaminase: glsA.
(S)-Methylmalonate semialdehyde <=> Methylmalonate. (S)-Methylmalonate semialdehyde + NAD+ + H2O <=> Methylmalonate + NADH + H+ (R03869, EC 1.2.1.3). Catalysed by aldehyde dehydrogenase (NAD+): ACKRLN_07665.
GDP <=> GTP. GTP + Pyruvate <=> GDP + Phosphoenolpyruvate (R00430, EC 2.7.1.40). Catalysed by pyruvate kinase: pyk.
Guanine <=> GMP. GMP + Diphosphate <=> Guanine + 5-Phospho-alpha-D-ribose 1-diphosphate (R01229, EC 2.4.2.22, 2.4.2.8). Catalysed by hypoxanthine phosphoribosyltransferase: hpt (ACKRLN_05245); xanthine phosphoribosyltransferase: ACKRLN_00840.
Xanthine <=> Xanthosine 5'-phosphate. Xanthosine 5'-phosphate + Diphosphate <=> Xanthine + 5-Phospho-alpha-D-ribose 1-diphosphate (R02142, EC 2.4.2.22, 2.4.2.8). Catalysed by hypoxanthine phosphoribosyltransferase: hpt; xanthine phosphoribosyltransferase: ACKRLN_00840.
Xanthosine <=> Xanthine. Xanthosine + Orthophosphate <=> Xanthine + alpha-D-Ribose 1-phosphate (R02297, EC 2.4.2.1). Catalysed by purine-nucleoside phosphorylase: deoD.
dGTP <=> dGMP. dGTP + H2O <=> dGMP + Diphosphate (R01855, EC 3.6.1.-). Catalysed by XTP/dITP diphosphohydrolase: rdgB (ACKRLN_03050).
Deoxyguanosine <=> Guanine. Deoxyguanosine + Orthophosphate <=> Guanine + 2-Deoxy-D-ribose 1-phosphate (R01969, EC 2.4.2.1). Catalysed by purine-nucleoside phosphorylase: deoD.
GTP <=> dGTP. GTP + Formate <=> dGTP + CO2 + H2O (R11633, EC 1.1.98.6). Catalysed by ribonucleoside-triphosphate reductase (formate): nrdD (ACKRLN_03855).
Tetrahydrofolate <=> 10-Formyltetrahydrofolate. L-Methionyl-tRNA + 10-Formyltetrahydrofolate <=> Tetrahydrofolate + N-Formylmethionyl-tRNA (R03940, EC 2.1.2.9). Catalysed by methionyl-tRNA formyltransferase: fmt (ACKRLN_04985).
Tetrahydrofolate <=> 5,10-Methenyltetrahydrofolate. 5'-Phosphoribosylglycinamide + 5,10-Methenyltetrahydrofolate + H2O <=> 5'-Phosphoribosyl-N-formylglycinamide + Tetrahydrofolate (R04326, EC 2.1.2.2). Catalysed by phosphoribosylglycinamide formyltransferase 1: ACKRLN_04715.
Adenosine <=> Adenine. Adenosine + Orthophosphate <=> Adenine + alpha-D-Ribose 1-phosphate (R01561, EC 2.4.2.1). Catalysed by purine-nucleoside phosphorylase: deoD.
dATP <=> dADP. dATP + Pyruvate <=> dADP + Phosphoenolpyruvate (R01138, EC 2.7.1.40). Catalysed by pyruvate kinase: pyk.
Deoxyadenosine <=> Adenine. Deoxyadenosine + Orthophosphate <=> Adenine + 2-Deoxy-D-ribose 1-phosphate (R02557, EC 2.4.2.1). Catalysed by purine-nucleoside phosphorylase: deoD.
ATP <=> dATP. ATP + Formate <=> dATP + CO2 + H2O (R11634, EC 1.1.98.6). Catalysed by ribonucleoside-triphosphate reductase (formate): nrdD.
Hypoxanthine <=> Deoxyinosine. Deoxyinosine + Orthophosphate <=> Hypoxanthine + 2-Deoxy-D-ribose 1-phosphate (R02748, EC 2.4.2.1). Catalysed by purine-nucleoside phosphorylase: deoD.
IMP <=> Hypoxanthine. IMP + Diphosphate <=> Hypoxanthine + 5-Phospho-alpha-D-ribose 1-diphosphate (R01132, EC 2.4.2.8). Catalysed by hypoxanthine phosphoribosyltransferase: hpt.
Dimethylallyl diphosphate <=> tRNA containing 6-isopentenyladenosine. Dimethylallyl diphosphate + tRNA adenine <=> Diphosphate + tRNA containing 6-isopentenyladenosine (R01122, EC 2.5.1.75). Catalysed by tRNA dimethylallyltransferase: miaA (ACKRLN_03315).
D-Fructose 1-phosphate <=> Glycerone phosphate. D-Fructose 1-phosphate <=> Glycerone phosphate + D-Glyceraldehyde (R02568, EC 4.1.2.13). Catalysed by fructose-bisphosphate aldolase, class II: fba.
beta-D-Glucose <=> beta-D-Glucose 6-phosphate. ATP + beta-D-Glucose <=> ADP + beta-D-Glucose 6-phosphate (R01600, EC 2.7.1.2). Catalysed by glucokinase: ACKRLN_03030.
Cytidine <=> Uridine. Cytidine + H2O <=> Uridine + Ammonia (R01878, EC 3.5.4.5). Catalysed by cytidine deaminase: cdd (ACKRLN_06405).
CMP <=> Cytidine. ATP + Cytidine <=> ADP + CMP (R00513, EC 2.7.1.48). Catalysed by uridine kinase: udk (ACKRLN_02020).
CMP <=> Cytidine. UTP + Cytidine <=> UDP + CMP (R00516). Catalysed by uridine kinase: udk.
CMP <=> Cytidine. GTP + Cytidine <=> GDP + CMP (R00517, EC 2.7.1.48). Catalysed by uridine kinase: udk.
CMP <=> Cytidine. dATP + Cytidine <=> dADP + CMP (R01548). Catalysed by uridine kinase: udk.
CMP <=> Cytidine. dGTP + Cytidine <=> dGDP + CMP (R02091). Catalysed by uridine kinase: udk.
CMP <=> Cytidine. dCTP + Cytidine <=> dCDP + CMP (R02371). Catalysed by uridine kinase: udk.
CMP <=> Cytidine. dUTP + Cytidine <=> dUDP + CMP (R02372). Catalysed by uridine kinase: udk.
CDP <=> CMP. ATP + CMP <=> ADP + CDP (R00512, EC 2.7.4.25). Catalysed by CMP/dCMP kinase: cmk (ACKRLN_02590).
dUDP <=> dUMP. ATP + dUMP <=> ADP + dUDP (R02098, EC 2.7.4.9). Catalysed by dTMP kinase: tmk.
dUTP <=> UTP. UTP + Formate <=> dUTP + CO2 + H2O (R11635, EC 1.1.98.6). Catalysed by ribonucleoside-triphosphate reductase (formate): nrdD.
CTP <=> dCTP. CTP + Formate <=> dCTP + CO2 + H2O (R11636, EC 1.1.98.6). Catalysed by ribonucleoside-triphosphate reductase (formate): nrdD.
5-Aminopentanoate <=> D-Proline (R02825, EC 1.21.4.1). Catalysed by D-proline reductase (dithiol) PrdA: prdA (ACKRLN_08315); D-proline reductase (dithiol) PrdB: prdB (ACKRLN_08325).
L-Serine <=> 5,10-Methylenetetrahydromethanopterin. L-Serine + 5,6,7,8-Tetrahydromethanopterin <=> 5,10-Methylenetetrahydromethanopterin + Glycine + H2O (R09099, EC 2.1.2.1). Catalysed by glycine hydroxymethyltransferase: glyA.
Chitobiose <=> N-Acetyl-D-glucosamine. Chitobiose + H2O <=> 2 N-Acetyl-D-glucosamine (R00022, EC 3.2.1.52). Catalysed by beta-N-acetylhexosaminidase: ACKRLN_04095.
UMP <=> Uracil. UMP + Diphosphate <=> Uracil + 5-Phospho-alpha-D-ribose 1-diphosphate (R00966, EC 2.4.2.9). Catalysed by uracil phosphoribosyltransferase: upp (ACKRLN_03910).
UMP <=> Uridine. UTP + Uridine <=> UDP + UMP (R00967). Catalysed by uridine kinase: udk.
UMP <=> Uridine. GTP + Uridine <=> GDP + UMP (R00968, EC 2.7.1.48). Catalysed by uridine kinase: udk.
UMP <=> Uridine. ITP + Uridine <=> IDP + UMP (R00970). Catalysed by uridine kinase: udk.
UMP <=> Uridine. dGTP + Uridine <=> dGDP + UMP (R01880). Catalysed by uridine kinase: udk.
UMP <=> Uridine. dTTP + Uridine <=> dTDP + UMP (R02097). Catalysed by uridine kinase: udk.
UMP <=> Uridine. dCTP + Uridine <=> dCDP + UMP (R02327). Catalysed by uridine kinase: udk.
UMP <=> Uridine. dUTP + Uridine <=> dUDP + UMP (R02332). Catalysed by uridine kinase: udk.
Thiamin diphosphate <=> Thiamin monophosphate. Thiamin diphosphate + H2O <=> Thiamin monophosphate + Orthophosphate (R00615, EC 3.6.1.-). Catalysed by ribosome biogenesis GTPase / thiamine phosphate phosphatase: rsgA.
Menaquinone <=> Menaquinol. Menaquinone + H+ + NADH <=> Menaquinol + NAD+ (R02964, EC 1.6.5.2). Catalysed by NAD(P)H dehydrogenase (quinone): wrbA (ACKRLN_04280).
meso-2,6-Diaminoheptanedioate <=> UDP-N-acetylmuramoyl-L-alanyl-gamma-D-glutamyl-meso-2,6-diaminopimelate. ATP + UDP-N-acetylmuramoyl-L-alanyl-D-glutamate + meso-2,6-Diaminoheptanedioate <=> ADP + Orthophosphate + UDP-N-acetylmuramoyl-L-alanyl-gamma-D-glutamyl-meso-2,6-diaminopimelate (R02788, EC 6.3.2.13). Catalysed by UDP-N-acetylmuramoyl-L-alanyl-D-glutamate--2,6-diaminopimelate ligase: ACKRLN_00565.
UDP-N-acetylmuramoyl-L-alanyl-gamma-D-glutamyl-meso-2,6-diaminopimelate <=> UDP-N-acetylmuramoyl-L-alanyl-D-glutamyl-6-carboxy-L-lysyl-D-alanyl-D-alanine. ATP + UDP-N-acetylmuramoyl-L-alanyl-gamma-D-glutamyl-meso-2,6-diaminopimelate + D-Alanyl-D-alanine <=> ADP + Orthophosphate + UDP-N-acetylmuramoyl-L-alanyl-D-glutamyl-6-carboxy-L-lysyl-D-alanyl-D-alanine (R04617, EC 6.3.2.10). Catalysed by UDP-N-acetylmuramoyl-tripeptide--D-alanyl-D-alanine ligase: murF (ACKRLN_00975).
UDP-N-acetylmuramoyl-L-alanyl-D-glutamyl-6-carboxy-L-lysyl-D-alanyl-D-alanine <=> Undecaprenyl-diphospho-N-acetylmuramoyl-L-alanyl-D-glutamyl-meso-2,6-diaminopimeloyl-D-alanyl-D-alanine. UDP-N-acetylmuramoyl-L-alanyl-D-glutamyl-6-carboxy-L-lysyl-D-alanyl-D-alanine + di-trans,poly-cis-Undecaprenyl phosphate <=> UMP + Undecaprenyl-diphospho-N-acetylmuramoyl-L-alanyl-D-glutamyl-meso-2,6-diaminopimeloyl-D-alanyl-D-alanine (R05630, EC 2.7.8.13). Catalysed by phospho-N-acetylmuramoyl-pentapeptide-transferase: mraY (ACKRLN_04325).
Undecaprenyl-diphospho-N-acetylmuramoyl-L-alanyl-D-glutamyl-meso-2,6-diaminopimeloyl-D-alanyl-D-alanine <=> Undecaprenyl-diphospho-N-acetylmuramoyl-(N-acetylglucosamine)-L-alanyl-D-glutamyl-meso-2,6-diaminopimeloyl-D-alanyl-D-alanine. Undecaprenyl-diphospho-N-acetylmuramoyl-L-alanyl-D-glutamyl-meso-2,6-diaminopimeloyl-D-alanyl-D-alanine + UDP-N-acetyl-alpha-D-glucosamine <=> Undecaprenyl-diphospho-N-acetylmuramoyl-(N-acetylglucosamine)-L-alanyl-D-glutamyl-meso-2,6-diaminopimeloyl-D-alanyl-D-alanine + UDP (R05032, EC 2.4.1.227). Catalysed by UDP-N-acetylglucosamine--N-acetylmuramyl-(pentapeptide) pyrophosphoryl-undecaprenol N-acetylglucosamine transferase: murG (ACKRLN_04315).
D-Glucuronolactone <=> D-Glucarate. D-Glucuronolactone + NAD+ + 2 H2O <=> D-Glucarate + NADH + H+ (R02957, EC 1.2.1.3). Catalysed by aldehyde dehydrogenase (NAD+): ACKRLN_07665.
Indole-3-acetaldehyde <=> Indole-3-acetate. Indole-3-acetaldehyde + NAD+ + H2O <=> Indole-3-acetate + NADH + H+ (R02678, EC 1.2.1.3). Catalysed by aldehyde dehydrogenase (NAD+): ACKRLN_07665.
Nicotinate D-ribonucleoside <=> Nicotinate. Nicotinate D-ribonucleoside + Orthophosphate <=> Nicotinate + alpha-D-Ribose 1-phosphate + H+ (R02295, EC 2.4.2.1). Catalysed by purine-nucleoside phosphorylase: deoD.
dGDP <=> dGTP. dGTP + Pyruvate <=> dGDP + Phosphoenolpyruvate (R01858, EC 2.7.1.40). Catalysed by pyruvate kinase: pyk.
dGDP <=> dGMP. ATP + dGMP <=> ADP + dGDP (R02090, EC 2.7.4.8). Catalysed by guanylate kinase: gmk.
dCDP <=> dCMP. ATP + dCMP <=> ADP + dCDP (R01665, EC 2.7.4.25). Catalysed by CMP/dCMP kinase: cmk.
L-Alanine <=> Pyruvate. L-Alanine + NAD+ + H2O <=> Pyruvate + Ammonia + NADH + H+ (R00396, EC 1.4.1.1). Catalysed by alanine dehydrogenase: ald (ACKRLN_06555).
L-Alanine <=> D-Alanine (R00401, EC 5.1.1.1). Catalysed by alanine racemase: alr (ACKRLN_03440).
O-Phospho-L-serine <=> L-Cysteine. O-Phospho-L-serine + Hydrogen sulfide <=> L-Cysteine + Orthophosphate (R07274, EC 2.5.1.47). Catalysed by cysteine synthase: cysK.
Maltose <=> D-Glucose. Amylose + n D-Glucose <=> n Maltose (R05196, EC 2.4.1.25). Catalysed by 4-alpha-glucanotransferase: malQ.
4-Aminobutyraldehyde <=> 4-Aminobutanoate. 4-Aminobutyraldehyde + NADP+ + H2O <=> 4-Aminobutanoate + NADPH + H+ (R01986, EC 1.2.1.3). Catalysed by aldehyde dehydrogenase (NAD+): ACKRLN_07665.
4-Aminobutyraldehyde <=> 4-Aminobutanoate. 4-Aminobutyraldehyde + NAD+ + H2O <=> 4-Aminobutanoate + NADH + H+ (R02549, EC 1.2.1.3). Catalysed by aldehyde dehydrogenase (NAD+): ACKRLN_07665.
Galactitol <=> Galactitol 1-phosphate. Galactitol + Protein N(pi)-phospho-L-histidine <=> Galactitol 1-phosphate + Protein histidine (R05570, EC 2.7.1.200). Catalysed by galactitol PTS system EIIA component: ACKRLN_07205.
sn-Glycerol 3-phosphate <=> Glycerone phosphate. sn-Glycerol 3-phosphate + NAD+ <=> Glycerone phosphate + NADH + H+ (R00842, EC 1.1.1.94). Catalysed by glycerol-3-phosphate dehydrogenase (NAD(P)+): ACKRLN_07245.
sn-Glycerol 3-phosphate <=> Glycerone phosphate. sn-Glycerol 3-phosphate + NADP+ <=> Glycerone phosphate + NADPH + H+ (R00844, EC 1.1.1.94). Catalysed by glycerol-3-phosphate dehydrogenase (NAD(P)+): ACKRLN_07245.
sn-Glycerol 3-phosphate <=> Glycerol. ATP + Glycerol <=> ADP + sn-Glycerol 3-phosphate (R00847, EC 2.7.1.30). Catalysed by glycerol kinase: glpK (ACKRLN_00615).
sn-Glycerol 3-phosphate <=> 1-Acyl-sn-glycerol 3-phosphate. Acyl phosphate + sn-Glycerol 3-phosphate <=> 1-Acyl-sn-glycerol 3-phosphate + Orthophosphate (R12241, EC 2.3.1.275). Catalysed by acyl phosphate:glycerol-3-phosphate acyltransferase: plsY (ACKRLN_03150).
1,2-Diacyl-3-alpha-D-glucosyl-sn-glycerol <=> alpha-Kojibiosyldiacylglycerol. UDP-glucose + 1,2-Diacyl-3-alpha-D-glucosyl-sn-glycerol <=> UDP + alpha-Kojibiosyldiacylglycerol (R05164, EC 2.4.1.208). Catalysed by 1,2-diacylglycerol-3-alpha-glucose alpha-1,2-glucosyltransferase: ACKRLN_08670.
N-Acetyl-D-glucosamine 6-phosphate <=> D-Glucosamine 6-phosphate. N-Acetyl-D-glucosamine 6-phosphate + H2O <=> D-Glucosamine 6-phosphate + Acetate (R02059, EC 3.5.1.25). Catalysed by N-acetylglucosamine-6-phosphate deacetylase: nagA (ACKRLN_06925).
N-Acetyl-D-glucosamine 6-phosphate <=> N-Acetylmuramic acid 6-phosphate. (R)-Lactate + N-Acetyl-D-glucosamine 6-phosphate <=> N-Acetylmuramic acid 6-phosphate + H2O (R08555, EC 4.2.1.126). Catalysed by N-acetylmuramic acid 6-phosphate etherase: murQ (ACKRLN_06610).
CDP-diacylglycerol <=> Phosphatidylglycerophosphate. CDP-diacylglycerol + sn-Glycerol 3-phosphate <=> CMP + Phosphatidylglycerophosphate (R01801, EC 2.7.8.5). Catalysed by CDP-diacylglycerol---glycerol-3-phosphate 3-phosphatidyltransferase: pgsA (ACKRLN_05285).
D-Glucose 6-phosphate <=> D-Glucose. ATP + D-Glucose <=> ADP + D-Glucose 6-phosphate (R00299, EC 2.7.1.2). Catalysed by glucokinase: ACKRLN_03030.
L-Asparagine <=> L-Aspartate. ATP + L-Aspartate + Ammonia <=> AMP + Diphosphate + L-Asparagine (R00483, EC 6.3.1.1). Catalysed by aspartate--ammonia ligase: asnA (ACKRLN_05795).
ITP <=> IMP. ITP + H2O <=> IMP + Diphosphate (R00720, EC 3.6.1.66). Catalysed by XTP/dITP diphosphohydrolase: rdgB.
Imidazole-4-acetaldehyde <=> Imidazole-4-acetate. Imidazole-4-acetaldehyde + NAD+ + H2O <=> Imidazole-4-acetate + NADH + H+ (R04065, EC 1.2.1.3). Catalysed by aldehyde dehydrogenase (NAD+): ACKRLN_07665.
Nicotinamide-beta-riboside <=> Nicotinamide. Nicotinamide-beta-riboside + Orthophosphate <=> Nicotinamide + alpha-D-Ribose 1-phosphate (R02294, EC 2.4.2.1). Catalysed by purine-nucleoside phosphorylase: deoD.
Nicotinamide D-ribonucleotide <=> NAD+. ATP + Nicotinamide D-ribonucleotide <=> Diphosphate + NAD+ (R00137, EC 2.7.7.18). Catalysed by nicotinate-nucleotide adenylyltransferase: nadD.
Deoxycytidine <=> Deoxyuridine. Deoxycytidine + H2O <=> Deoxyuridine + Ammonia (R02485, EC 3.5.4.5). Catalysed by cytidine deaminase: cdd.
Deoxyuridine <=> Uracil. Deoxyuridine + Orthophosphate <=> Uracil + 2-Deoxy-D-ribose 1-phosphate (R02484, EC 2.4.2.3, 2.4.2.1). Catalysed by uridine phosphorylase: udp; purine-nucleoside phosphorylase: deoD.
(R)-S-Lactoylglutathione <=> Methylglyoxal. (R)-S-Lactoylglutathione <=> Glutathione + Methylglyoxal (R02530, EC 4.4.1.5). Catalysed by lactoylglutathione lyase: ACKRLN_02210.
2-Deoxy-D-ribose 5-phosphate <=> D-Glyceraldehyde 3-phosphate. 2-Deoxy-D-ribose 5-phosphate <=> D-Glyceraldehyde 3-phosphate + Acetaldehyde (R01066, EC 4.1.2.4). Catalysed by deoxyribose-phosphate aldolase: deoC (ACKRLN_06595).
UDP-N-acetylmuramoyl-L-alanine <=> UDP-N-acetylmuramoyl-L-alanyl-D-glutamate. ATP + UDP-N-acetylmuramoyl-L-alanine + D-Glutamate <=> ADP + Orthophosphate + UDP-N-acetylmuramoyl-L-alanyl-D-glutamate (R02783, EC 6.3.2.9). Catalysed by UDP-N-acetylmuramoylalanine--D-glutamate ligase: murD (ACKRLN_04320).
UDP-N-acetylmuramoyl-L-alanyl-gamma-D-glutamyl-L-lysine <=> UDPMurNAc(oyl-L-Ala-D-gamma-Glu-L-Lys-D-Ala-D-Ala). ATP + UDP-N-acetylmuramoyl-L-alanyl-gamma-D-glutamyl-L-lysine + D-Alanyl-D-alanine <=> ADP + Orthophosphate + UDPMurNAc(oyl-L-Ala-D-gamma-Glu-L-Lys-D-Ala-D-Ala) (R04573, EC 6.3.2.10). Catalysed by UDP-N-acetylmuramoyl-tripeptide--D-alanyl-D-alanine ligase: murF.
UDPMurNAc(oyl-L-Ala-D-gamma-Glu-L-Lys-D-Ala-D-Ala) <=> MurAc(oyl-L-Ala-D-gamma-Glu-L-Lys-D-Ala-D-Ala)-diphospho-undecaprenol. UDPMurNAc(oyl-L-Ala-D-gamma-Glu-L-Lys-D-Ala-D-Ala) + di-trans,poly-cis-Undecaprenyl phosphate <=> UMP + MurAc(oyl-L-Ala-D-gamma-Glu-L-Lys-D-Ala-D-Ala)-diphospho-undecaprenol (R05629, EC 2.7.8.13). Catalysed by phospho-N-acetylmuramoyl-pentapeptide-transferase: mraY.
MurAc(oyl-L-Ala-D-gamma-Glu-L-Lys-D-Ala-D-Ala)-diphospho-undecaprenol <=> Undecaprenyl-diphospho-N-acetylmuramoyl-(N-acetylglucosamine)-L-alanyl-gamma-D-glutamyl-L-lysyl-D-alanyl-D-alanine. MurAc(oyl-L-Ala-D-gamma-Glu-L-Lys-D-Ala-D-Ala)-diphospho-undecaprenol + UDP-N-acetyl-alpha-D-glucosamine <=> Undecaprenyl-diphospho-N-acetylmuramoyl-(N-acetylglucosamine)-L-alanyl-gamma-D-glutamyl-L-lysyl-D-alanyl-D-alanine + UDP (R05662, EC 2.4.1.227). Catalysed by UDP-N-acetylglucosamine--N-acetylmuramyl-(pentapeptide) pyrophosphoryl-undecaprenol N-acetylglucosamine transferase: murG.
XTP <=> Xanthosine 5'-phosphate. XTP + H2O <=> Xanthosine 5'-phosphate + Diphosphate (R02720, EC 3.6.1.66). Catalysed by XTP/dITP diphosphohydrolase: rdgB.
3-Mercaptolactate <=> Mercaptopyruvate. 3-Mercaptolactate + NAD+ <=> Mercaptopyruvate + NADH + H+ (R03104, EC 1.1.1.27). Catalysed by L-lactate dehydrogenase: ACKRLN_02200, ACKRLN_07285.
UDP-N-acetylmuramoyl-L-alanine <=> UDP-N-acetylmuramate. ATP + UDP-N-acetylmuramate + L-Alanine <=> ADP + Orthophosphate + UDP-N-acetylmuramoyl-L-alanine (R03193, EC 6.3.2.8). Catalysed by UDP-N-acetylmuramate--alanine ligase: murC (ACKRLN_03430).
4-Trimethylammoniobutanal <=> 4-Trimethylammoniobutanoate. 4-Trimethylammoniobutanal + NAD+ + H2O <=> 4-Trimethylammoniobutanoate + NADH + H+ (R03283, EC 1.2.1.3). Catalysed by aldehyde dehydrogenase (NAD+): ACKRLN_07665.
D-Allose 6-phosphate <=> D-Allulose 6-phosphate (R09030, EC 5.3.1.6). Catalysed by ribose 5-phosphate isomerase B: rpiB.
Hydrogen selenide <=> Selenophosphoric acid. ATP + Hydrogen selenide + H2O <=> AMP + Selenophosphoric acid + Orthophosphate (R03595, EC 2.7.9.3). Catalysed by selenide, water dikinase: selD (ACKRLN_08355).
Selenophosphoric acid <=> L-Selenocysteinyl-tRNA(Sec). L-Seryl-tRNA(Sec) + Selenophosphoric acid <=> L-Selenocysteinyl-tRNA(Sec) + Orthophosphate (R08219, EC 2.9.1.1). Catalysed by L-seryl-tRNA(Ser) seleniumtransferase: selA (ACKRLN_08380).
Phylloquinone <=> Phylloquinol. Phylloquinone + NADH + H+ <=> Phylloquinol + NAD+ (R03816, EC 1.6.5.2). Catalysed by NAD(P)H dehydrogenase (quinone): wrbA.
Glutaminyl-tRNA <=> L-Glutamyl-tRNA(Gln). Glutaminyl-tRNA + L-Glutamate + Orthophosphate + ADP <=> L-Glutamyl-tRNA(Gln) + L-Glutamine + ATP + H2O (R03905, EC 6.3.5.7). Catalysed by aspartyl-tRNA(Asn)/glutamyl-tRNA(Gln) amidotransferase subunit A: gatA (ACKRLN_03460); aspartyl-tRNA(Asn)/glutamyl-tRNA(Gln) amidotransferase subunit B: gatB (ACKRLN_03455); aspartyl-tRNA(Asn)/glutamyl-tRNA(Gln) amidotransferase subunit C: gatC (ACKRLN_03465).
L-Glutamyl-tRNA(Gln) <=> L-Glutamate. ATP + L-Glutamate + tRNA(Gln) <=> AMP + Diphosphate + L-Glutamyl-tRNA(Gln) (R03651, EC 6.1.1.24). Catalysed by nondiscriminating glutamyl-tRNA synthetase: gltX.
5-Hydroxyindoleacetaldehyde <=> 5-Hydroxyindoleacetate. 5-Hydroxyindoleacetaldehyde + NAD+ + H2O <=> 5-Hydroxyindoleacetate + H+ + NADH (R04903, EC 1.2.1.3). Catalysed by aldehyde dehydrogenase (NAD+): ACKRLN_07665.
L-Selenomethionine <=> Selenomethionyl-tRNA(Met). ATP + L-Selenomethionine + tRNA(Met) <=> AMP + Diphosphate + Selenomethionyl-tRNA(Met) (R04773, EC 6.1.1.10). Catalysed by methionyl-tRNA synthetase: metG (ACKRLN_00510).
trans-3-Chloroacrylic acid <=> trans-3-Chloroallyl aldehyde. trans-3-Chloroallyl aldehyde + H2O <=> trans-3-Chloroacrylic acid + 2 H+ (R05237, EC 1.2.1.3). Catalysed by aldehyde dehydrogenase (NAD+): ACKRLN_07665.
cis-3-Chloroacrylic acid <=> cis-3-Chloroallyl aldehyde. cis-3-Chloroallyl aldehyde + H2O <=> cis-3-Chloroacrylic acid + 2 H+ (R05238, EC 1.2.1.3). Catalysed by aldehyde dehydrogenase (NAD+): ACKRLN_07665.
Chloroacetic acid <=> Chloroacetaldehyde. Chloroacetaldehyde + NAD+ + H2O <=> Chloroacetic acid + NADH + H+ (R05286, EC 1.2.1.3). Catalysed by aldehyde dehydrogenase (NAD+): ACKRLN_07665.
D-Sorbitol <=> Sorbitol 6-phosphate. Protein N(pi)-phospho-L-histidine + D-Sorbitol <=> Protein histidine + Sorbitol 6-phosphate (R05820, EC 2.7.1.198). Catalysed by glucitol/sorbitol PTS system EIIB component: ACKRLN_06900.
Acyl-[acyl-carrier protein] <=> Acyl phosphate. Acyl-[acyl-carrier protein] + Orthophosphate <=> Acyl phosphate + Acyl-carrier protein (R12240, EC 2.3.1.274). Catalysed by phosphate acyltransferase: plsX (ACKRLN_05015).

Other genes on the map:
ACKRLN_07430: V-type ATP synthase subunit I [K02123]
ACKRLN_01675: D-alanyl-D-alanine carboxypeptidase family protein [K07258; EC 3.4.16.4]
ACKRLN_01230: M15 family metallopeptidase [K07260; EC 3.4.17.14]
ACKRLN_07010: hypothetical protein [K28013; EC 4.3.1.12]

Name of this pathway: Metabolic pathways - Anaerococcus sp. AH8042_DFU013_CI05
KEGG pathway anz01100

Modules complete in this genome:
Cysteine biosynthesis, serine => cysteine (M00021)
Glycolysis, core module involving three-carbon compounds (M00002)
Glycolysis (Embden-Meyerhof pathway), glucose => pyruvate (M00001)
Pentose phosphate pathway, non-oxidative phase, fructose-6P => ribose-5P (M00007)
Coenzyme A biosynthesis, pantothenate => CoA (M00120)
Phosphate acetyltransferase-acetate kinase pathway, acetyl-CoA => acetate (M00579)
Pyruvate oxidation, pyruvate => acetyl-CoA (M00307)
Glycogen degradation, glycogen => glucose-6P (M00855)
Glycogen biosynthesis, glucose-1P => glycogen/starch (M00854)
Thiamine salvage pathway, HMP/HET => TMP (M00899)
